Path2Models BMID000000140525: Tropane, piperidine and pyridine alkaloid biosynthesis
Organism: Klebsiella pneumoniae subsp. pneumoniae (strain ATCC 700721 / MGH 78578)
5 reactions and 7 genes.
The model assigns no subsystems; reactions are grouped by the KEGG pathway of their KEGG reaction, so a group may be only a fragment of its pathway. Arrows are two-way because the pipeline did not curate directions.

- H(+) + L-lysinium(1+) ⇌ CO(2) + cadaverine in the intracellular. L-lysine carboxy-lyase (cadaverine-forming) (EC 4.1.1.18), encoded by KPN_00199 or KPN_00500.
- H(+) + H2O + dioxygen + cadaverine ⇌ H(+) + NH4(+) + hydrogen peroxide + 5-aminopentanal in the intracellular. primary-amine oxidase (EC 1.4.3.21), encoded by KPN_01467.
- H(+) + NH4(+) + 1-methylpyrrolinium + hydrogen peroxide ⇌ H(+) + N-methylputrescinium(2+) + dioxygen in the intracellular. primary-amine oxidase (EC 1.4.3.21, 1.4.3.6), encoded by KPN_01467.
- 2-oxoglutarate + L-phenylalanine ⇌ keto-phenylpyruvate + L-glutamate in the intracellular. L-Phenylalanine:2-oxoglutarate aminotransferase (EC 2.6.1.1, 2.6.1.24, 2.6.1.42, 2.6.1.5, 2.6.1.57, 2.6.1.58, 2.6.1.60, 2.6.1.7, 2.6.1.9), encoded by KPN_01365 or KPN_04441 or KPN_02477 or KPN_00955.
- pyruvate + L-phenylalanine ⇌ keto-phenylpyruvate + L-alanine zwitterion in the intracellular. L-phenylalanine:pyruvate aminotransferase (EC 2.6.1.58), encoded by KPN_00955 or KPN_01365 or KPN_02477 or KPN_04441.

Genes: KPN_00199, KPN_00500, KPN_01365, KPN_04441, KPN_02477, KPN_00955, KPN_01467